A KEGG organism pathway
Organism: Calonectris borealis (Cory's shearwater) (Eukaryotes > Animals > Birds > other Neoaves)
Derived from the reference map by orthology, which does not show that the pathway is active here.
Only part of this genome's gene assignments is listed here. (part 1 of 3)

Reaction sequence 1
(1) Acetyl-CoA <=> Acetoacetyl-CoA. 2 Acetyl-CoA <=> CoA + Acetoacetyl-CoA (R00238, EC 2.3.1.16, 2.3.1.9). Catalysed by acetyl-CoA C-acetyltransferase: ACAT1 (142077829), ACAT2 (142080580); acetyl-CoA acyltransferase 2: 142075073, 142076065; acetyl-CoA acyltransferase: HADHB (142080013); acetyl-CoA acyltransferase 1: ACAA1 (142079662).
(2) Acetoacetyl-CoA + Acetyl-CoA <=> (S)-3-Hydroxy-3-methylglutaryl-CoA. (S)-3-Hydroxy-3-methylglutaryl-CoA + CoA <=> Acetyl-CoA + H2O + Acetoacetyl-CoA (R01978, EC 2.3.3.10). Catalysed by hydroxymethylglutaryl-CoA synthase: 142074695, HMGCS1 (142075715), HMGCS2 (142085282).
(3) (S)-3-Hydroxy-3-methylglutaryl-CoA <=> (R)-Mevalonate. (R)-Mevalonate + CoA + 2 NADP+ <=> (S)-3-Hydroxy-3-methylglutaryl-CoA + 2 NADPH + 2 H+ (R02082, EC 1.1.1.34). Catalysed by hydroxymethylglutaryl-CoA reductase (NADPH): 142074847, HMGCR (142075812).
(4) (R)-Mevalonate <=> (R)-5-Phosphomevalonate. ATP + (R)-Mevalonate <=> ADP + (R)-5-Phosphomevalonate (R02245, EC 2.7.1.36). Catalysed by mevalonate kinase: MVK (142090128).
(5) (R)-5-Phosphomevalonate <=> (R)-5-Diphosphomevalonate. ATP + (R)-5-Phosphomevalonate <=> ADP + (R)-5-Diphosphomevalonate (R03245, EC 2.7.4.2). Catalysed by phosphomevalonate kinase: PMVK (142094283).
(6) (R)-5-Diphosphomevalonate <=> Isopentenyl diphosphate. ATP + (R)-5-Diphosphomevalonate <=> ADP + Orthophosphate + Isopentenyl diphosphate + CO2 (R01121, EC 4.1.1.33). Catalysed by diphosphomevalonate decarboxylase: MVD (142087408).
(7) Isopentenyl diphosphate <=> Dimethylallyl diphosphate (R01123, EC 5.3.3.2). Catalysed by isopentenyl-diphosphate Delta-isomerase: IDI1 (142079611).

Reaction sequence 2
(1) Dimethylallyl diphosphate + Isopentenyl diphosphate <=> Geranyl diphosphate. Dimethylallyl diphosphate + Isopentenyl diphosphate <=> Diphosphate + Geranyl diphosphate (R01658, EC 2.5.1.1). Catalysed by farnesyl diphosphate synthase: FDPS (142094136); geranylgeranyl diphosphate synthase, type III: GGPS1 (142080673).
(2) Geranyl diphosphate + Isopentenyl diphosphate <=> trans,trans-Farnesyl diphosphate. Geranyl diphosphate + Isopentenyl diphosphate <=> Diphosphate + trans,trans-Farnesyl diphosphate (R02003, EC 2.5.1.10). Catalysed by farnesyl diphosphate synthase: FDPS; geranylgeranyl diphosphate synthase, type III: GGPS1.
(3) trans,trans-Farnesyl diphosphate + Isopentenyl diphosphate <=> Geranylgeranyl diphosphate. trans,trans-Farnesyl diphosphate + Isopentenyl diphosphate <=> Diphosphate + Geranylgeranyl diphosphate (R02061, EC 2.5.1.29). Catalysed by geranylgeranyl diphosphate synthase, type III: GGPS1.

Reaction sequence 3 (genes listed for only part of it)
(1) trans,trans-Farnesyl diphosphate <=> Presqualene diphosphate. 2 trans,trans-Farnesyl diphosphate <=> Diphosphate + Presqualene diphosphate (R00702, EC 2.5.1.21). Catalysed by farnesyl-diphosphate farnesyltransferase: FDFT1 (142080048).
(2) Presqualene diphosphate <=> Squalene. Presqualene diphosphate + NADPH + H+ <=> Diphosphate + Squalene + NADP+ (R02872, EC 2.5.1.21). Catalysed by farnesyl-diphosphate farnesyltransferase: FDFT1.
(3) Squalene <=> (S)-2,3-Epoxysqualene. Squalene + Oxygen + [Reduced NADPH---hemoprotein reductase] <=> (S)-2,3-Epoxysqualene + [Oxidized NADPH---hemoprotein reductase] + H2O (R02874, EC 1.14.14.17). Catalysed by squalene monooxygenase: SQLE (142078527).
(4) (S)-2,3-Epoxysqualene <=> Lanosterol (R03199, EC 5.4.99.7). Catalysed by lanosterol synthase: LSS (142083838).
(5) Lanosterol <=> 4,4-Dimethyl-5alpha-cholesta-8,14,24-trien-3beta-ol. Lanosterol + 3 [Reduced NADPH---hemoprotein reductase] + 3 Oxygen <=> 4,4-Dimethyl-5alpha-cholesta-8,14,24-trien-3beta-ol + Formate + 3 [Oxidized NADPH---hemoprotein reductase] + 4 H2O (R05640, EC 1.14.14.154). Catalysed by sterol 14alpha-demethylase: CYP51A1 (142079498).
(6) 4,4-Dimethyl-5alpha-cholesta-8,14,24-trien-3beta-ol <=> 14-Demethyllanosterol. 14-Demethyllanosterol + NADP+ <=> 4,4-Dimethyl-5alpha-cholesta-8,14,24-trien-3beta-ol + NADPH + H+ (R05639, EC 1.3.1.70). Catalysed by Delta14-sterol reductase (lamin-B receptor): LBR (142080932).
(7) 14-Demethyllanosterol <=> 4alpha-Methylzymosterol-4-carboxylate. 14-Demethyllanosterol + 6 Ferrocytochrome b5 + 3 Oxygen + 6 H+ <=> 4alpha-Methylzymosterol-4-carboxylate + 6 Ferricytochrome b5 + 4 H2O (R07509, EC 1.14.18.9). Catalysed by methylsterol monooxygenase: MSMO1 (142081957).
(8) 4alpha-Methylzymosterol-4-carboxylate <=> 3-Keto-4-methylzymosterol. 4alpha-Methylzymosterol-4-carboxylate + NADP+ <=> 3-Keto-4-methylzymosterol + NADPH + H+ + CO2 (R07494, EC 1.1.1.170). Catalysed by sterol-4alpha-carboxylate 3-dehydrogenase (decarboxylating): NSDHL (142087847).
(9) 3-Keto-4-methylzymosterol <=> 4alpha-Methylzymosterol. 3-Keto-4-methylzymosterol + NADPH + H+ <=> 4alpha-Methylzymosterol + NADP+ (R07495, EC 1.1.1.270). Catalysed by 17beta-estradiol 17-dehydrogenase / 3beta-hydroxysteroid 3-dehydrogenase: HSD17B7 (142085076).
(10) 4alpha-Methylzymosterol <=> 4alpha-Carboxy-5alpha-cholesta-8,24-dien-3beta-ol. 4alpha-Methylzymosterol + 6 Ferrocytochrome b5 + 3 Oxygen + 6 H+ <=> 4alpha-Carboxy-5alpha-cholesta-8,24-dien-3beta-ol + 6 Ferricytochrome b5 + 4 H2O (R12403, EC 1.14.18.9). Catalysed by methylsterol monooxygenase: MSMO1.
(11) 4alpha-Carboxy-5alpha-cholesta-8,24-dien-3beta-ol <=> Zymosterone. 4alpha-Carboxy-5alpha-cholesta-8,24-dien-3beta-ol + NADP+ <=> Zymosterone + NADPH + H+ + CO2 (R12404, EC 1.1.1.170). Catalysed by sterol-4alpha-carboxylate 3-dehydrogenase (decarboxylating): NSDHL.
(12) Zymosterone <=> Zymosterol. Zymosterone + NADPH + H+ <=> Zymosterol + NADP+ (R12405, EC 1.1.1.270). Catalysed by 17beta-estradiol 17-dehydrogenase / 3beta-hydroxysteroid 3-dehydrogenase: HSD17B7.
(13) Zymosterol <=> Fecosterol. Reaction R04427.
(14) Fecosterol => Episterol. Reaction R07497.
(15) Episterol <=> 5-Dehydroepisterol. Episterol + 2 Ferrocytochrome b5 + Oxygen + 2 H+ <=> 5-Dehydroepisterol + 2 Ferricytochrome b5 + 2 H2O (R07491, EC 1.14.19.20). Catalysed by Delta7-sterol 5-desaturase: SC5D (142092674).
(16) 5-Dehydroepisterol <=> Ergosta-5,7,22,24(28)-tetraen-3beta-ol. Reaction R07506.
(17) Ergosta-5,7,22,24(28)-tetraen-3beta-ol <=> Ergosterol. Reaction R05641.
(18) Ergosterol => Vitamin D2. Ergosterol + hn <=> Vitamin D2 (R03677). Non-enzymatic.

Reaction sequence 4 (genes listed for only part of it)
(1) D-Ribulose 1,5-bisphosphate <=> 2-Phosphoglycolate + 3-Phospho-D-glycerate. Reaction R03140.
(2) 2-Phosphoglycolate <=> Glycolate. 2-Phosphoglycolate + H2O <=> Glycolate + Orthophosphate (R01334, EC 3.1.3.18). Catalysed by phosphoglycolate phosphatase: PGP (142089290).
(3) Glycolate + Oxygen <=> Glyoxylate + Hydrogen peroxide (R00475, EC 1.1.3.15). Catalysed by (S)-2-hydroxy-acid oxidase: HAO1 (142081137), HAO2 (142089368).
(4) Hydrogen peroxide <=> Oxygen. 2 Hydrogen peroxide <=> Oxygen + 2 H2O (R00009, EC 1.11.1.6). Catalysed by catalase: CAT (142088247).
(5) From the product of step 3: Glyoxylate + L-Glutamate <=> 2-Oxoglutarate + Glycine. Glycine + 2-Oxoglutarate <=> Glyoxylate + L-Glutamate (R00372, EC 2.6.1.44). Catalysed by alanine-glyoxylate transaminase / (R)-3-amino-2-methylpropionate-pyruvate transaminase: AGXT2 (142075597); alanine-glyoxylate transaminase / serine-glyoxylate transaminase / serine-pyruvate transaminase: AGXT (142085548).
  Alternative to step 5: Glyoxylate => Glycine. L-Alanine + Glyoxylate <=> Pyruvate + Glycine (R00369, EC 2.6.1.44). Catalysed by alanine-glyoxylate transaminase / (R)-3-amino-2-methylpropionate-pyruvate transaminase: AGXT2; alanine-glyoxylate transaminase / serine-glyoxylate transaminase / serine-pyruvate transaminase: AGXT.
(6) Glycine <=> L-Serine. 5,10-Methylenetetrahydrofolate + Glycine + H2O <=> Tetrahydrofolate + L-Serine (R00945, EC 2.1.2.1). Catalysed by glycine hydroxymethyltransferase: SHMT2 (142073828), SHMT1 (142089244).
(7) L-Serine + Glyoxylate <=> Hydroxypyruvate + Glycine (R00588, EC 2.6.1.45). Catalysed by alanine-glyoxylate transaminase / serine-glyoxylate transaminase / serine-pyruvate transaminase: AGXT.
(8) Hydroxypyruvate <=> D-Glycerate. D-Glycerate + NAD+ <=> Hydroxypyruvate + NADH + H+ (R01388, EC 1.1.1.81). Catalysed by glyoxylate/hydroxypyruvate reductase: GRHPR (142075573). Alternatively: D-Glycerate + NADP+ <=> Hydroxypyruvate + NADPH + H+ (R01392, EC 1.1.1.79, 1.1.1.81). Catalysed by glyoxylate/hydroxypyruvate reductase: GRHPR.
(9) D-Glycerate <=> 3-Phospho-D-glycerate. Reaction R01514.
(10) From the product of step 7: Glycine <=> Ammonia. Glycine + Tetrahydrofolate + NAD+ <=> 5,10-Methylenetetrahydrofolate + Ammonia + CO2 + NADH + H+ (R01221, EC 1.4.1.27). Catalysed by glycine cleavage system P protein (glycine dehydrogenase): GLDC (142075214); dihydrolipoyl dehydrogenase: DLD (142080405); glycine cleavage system T protein (aminomethyltransferase): AMT (142086340); glycine cleavage system H protein: GCSH (142087339).

Reaction sequence 5 (genes listed for only part of it)
(1) L-Glutamate <=> L-Glutamyl-tRNA(Glu). tRNA(Glu) + L-Glutamate + ATP <=> L-Glutamyl-tRNA(Glu) + Diphosphate + AMP (R05578, EC 6.1.1.17). Catalysed by glutamyl-tRNA synthetase: EARS2 (142089306); bifunctional glutamyl/prolyl-tRNA synthetase: EPRS1 (142080898).
(2) L-Glutamyl-tRNA(Glu) <=> (S)-4-Amino-5-oxopentanoate. Reaction R04109.
(3) (S)-4-Amino-5-oxopentanoate <=> 5-Aminolevulinate. Reaction R02272.
(4) 5-Aminolevulinate <=> Porphobilinogen. 2 5-Aminolevulinate <=> Porphobilinogen + 2 H2O (R00036, EC 4.2.1.24). Catalysed by porphobilinogen synthase: ALAD (142091264).
(5) Porphobilinogen <=> Hydroxymethylbilane. Reaction R00084.
(6) Hydroxymethylbilane <=> Uroporphyrinogen III. Hydroxymethylbilane <=> Uroporphyrinogen III + H2O (R03165, EC 4.2.1.75). Catalysed by uroporphyrinogen-III synthase: UROS (142084487).
(7) Uroporphyrinogen III <=> Coproporphyrinogen III. Uroporphyrinogen III <=> Coproporphyrinogen III + 4 CO2 (R03197, EC 4.1.1.37). Catalysed by uroporphyrinogen decarboxylase: UROD (142084849).
(8) Coproporphyrinogen III <=> Protoporphyrinogen IX. Coproporphyrinogen III + Oxygen <=> Protoporphyrinogen IX + 2 CO2 + 2 H2O (R03220, EC 1.3.3.3). Catalysed by coproporphyrinogen III oxidase: CPOX (142090179).
(9) Protoporphyrinogen IX <=> Protoporphyrin. Protoporphyrinogen IX + 3 Oxygen <=> Protoporphyrin + 3 Hydrogen peroxide (R03222, EC 1.3.3.4). Catalysed by protoporphyrinogen/coproporphyrinogen III oxidase: PPOX (142094198).
(10) Protoporphyrin <=> Heme. Protoporphyrin + Fe2+ <=> Heme + 2 H+ (R00310, EC 4.98.1.1). Catalysed by protoporphyrin/coproporphyrin ferrochelatase: 142074687, FECH (142075393).

Reaction sequence 6 (genes listed for only part of it)
(1) Ammonia <=> L-Glutamine. ATP + L-Glutamate + Ammonia <=> ADP + Orthophosphate + L-Glutamine (R00253, EC 6.3.1.2). Catalysed by glutamine synthetase: GLUL (142085134), 142091351.
(2) L-Glutamine <=> Carbamoyl phosphate. 2 ATP + L-Glutamine + HCO3- + H2O <=> 2 ADP + Orthophosphate + L-Glutamate + Carbamoyl phosphate (R00575, EC 6.3.5.5). Catalysed by carbamoyl-phosphate synthase / aspartate carbamoyltransferase / dihydroorotase: CAD (142079982).
(3) Carbamoyl phosphate <=> L-Citrulline. Carbamoyl phosphate + L-Ornithine <=> Orthophosphate + L-Citrulline (R01398, EC 2.1.3.3). Catalysed by ornithine carbamoyltransferase: OTC (142093273).
(4) L-Citrulline <=> N-(L-Arginino)succinate. ATP + L-Citrulline + L-Aspartate <=> AMP + Diphosphate + N-(L-Arginino)succinate (R01954, EC 6.3.4.5). Catalysed by argininosuccinate synthase: ASS1 (142091376).
(5) N-(L-Arginino)succinate <=> L-Arginine. N-(L-Arginino)succinate <=> Fumarate + L-Arginine (R01086, EC 4.3.2.1). Catalysed by argininosuccinate lyase: 142090623, 142090626.
(6) L-Arginine <=> CO2 + Ammonia. Reaction R13308.

Reaction sequence 7 (genes listed for only part of it)
(1) Acetyl-CoA + Oxaloacetate <=> Citrate. Citrate + CoA <=> Acetyl-CoA + H2O + Oxaloacetate (R00351, EC 2.3.3.1). Catalysed by citrate synthase: CS (142073579).
(2) Citrate <=> cis-Aconitate. Citrate <=> cis-Aconitate + H2O (R01325, EC 4.2.1.3). Catalysed by aconitate hydratase: ACO1 (142075526), ACO2 (142084046).
(3) cis-Aconitate <=> Isocitrate. Isocitrate <=> cis-Aconitate + H2O (R01900, EC 4.2.1.3). Catalysed by aconitate hydratase: ACO1, ACO2.
(4) Isocitrate <=> Glyoxylate. Reaction R00479.
(5) Acetyl-CoA + Glyoxylate => (S)-Malate. Reaction R00472 or R00473 then R10612.
(6) (S)-Malate <=> Oxaloacetate. (S)-Malate + NAD+ <=> Oxaloacetate + NADH + H+ (R00342, EC 1.1.1.37). Catalysed by malate dehydrogenase: MDH1 (142081069); malate dehydrogenase: MDH2 (142090654).

Further reactions
  Obtusifoliol <=> 4alpha-Methyl-5alpha-ergosta-8,14,24(28)-trien-3beta-ol. Obtusifoliol + 3 [Reduced NADPH---hemoprotein reductase] + 3 Oxygen <=> 4alpha-Methyl-5alpha-ergosta-8,14,24(28)-trien-3beta-ol + Formate + 3 [Oxidized NADPH---hemoprotein reductase] + 4 H2O (R05731, EC 1.14.14.154). Catalysed by sterol 14alpha-demethylase: CYP51A1.
  4alpha-Methylfecosterol <=> 24-Methylenelophenol (R07484, EC 5.3.3.5). Catalysed by cholestenol Delta-isomerase: EBP (142074345).
  Delta7-Avenasterol <=> 5-Dehydroavenasterol. Delta7-Avenasterol + 2 Ferrocytochrome b5 + Oxygen + 2 H+ <=> 5-Dehydroavenasterol + 2 Ferricytochrome b5 + 2 H2O (R07486, EC 1.14.19.20). Catalysed by Delta7-sterol 5-desaturase: SC5D.
  5-Dehydroavenasterol <=> Isofucosterol (R07487, EC 1.3.1.21). Catalysed by 7-dehydrocholesterol reductase: DHCR7 (142088224).
  Isofucosterol <=> beta-Sitosterol. Isofucosterol + NADPH + H+ <=> beta-Sitosterol + NADP+ (R07488, EC 1.3.1.-). Catalysed by Delta24-sterol reductase: DHCR24 (142084748).
  5-Dehydroepisterol <=> 24-Methylenecholesterol (R07492, EC 1.3.1.21). Catalysed by 7-dehydrocholesterol reductase: DHCR7.
  24-Methylenecholesterol <=> Campesterol. 24-Methylenecholesterol + NADPH + H+ <=> Campesterol + NADP+ (R07493, EC 1.3.1.-). Catalysed by Delta24-sterol reductase: DHCR24.
  OPC8-CoA <=> trans-2-Enoyl-OPC8-CoA. OPC8-CoA + FAD <=> trans-2-Enoyl-OPC8-CoA + FADH2 (R07888, EC 1.3.3.6). Catalysed by acyl-CoA oxidase: ACOX3 (142081707), ACOX1 (142091099).
  3-Oxo-OPC8-CoA <=> OPC6-CoA. OPC6-CoA + Acetyl-CoA <=> CoA + 3-Oxo-OPC8-CoA (R07891, EC 2.3.1.16). Catalysed by acetyl-CoA acyltransferase 1: ACAA1.
  OPC6-CoA <=> trans-2-Enoyl-OPC6-CoA. OPC6-CoA + FAD <=> trans-2-Enoyl-OPC6-CoA + FADH2 (R07892, EC 1.3.3.6). Catalysed by acyl-CoA oxidase: ACOX3, ACOX1.
  3-Oxo-OPC6-CoA <=> OPC4-CoA. OPC4-CoA + Acetyl-CoA <=> CoA + 3-Oxo-OPC6-CoA (R07895, EC 2.3.1.16). Catalysed by acetyl-CoA acyltransferase 1: ACAA1.
  OPC4-CoA <=> trans-2-Enoyl-OPC4-CoA. OPC4-CoA + FAD <=> trans-2-Enoyl-OPC4-CoA + FADH2 (R07896, EC 1.3.3.6). Catalysed by acyl-CoA oxidase: ACOX3, ACOX1.
  3-Oxo-OPC4-CoA <=> (+)-7-Isojasmonic acid CoA. (+)-7-Isojasmonic acid CoA + Acetyl-CoA <=> CoA + 3-Oxo-OPC4-CoA (R07899, EC 2.3.1.16). Catalysed by acetyl-CoA acyltransferase 1: ACAA1.
  3-Methyl-2-oxobutanoic acid <=> L-Valine. L-Valine + 2-Oxoglutarate <=> 3-Methyl-2-oxobutanoic acid + L-Glutamate (R01214, EC 2.6.1.42). Catalysed by branched-chain amino acid aminotransferase: 142074313, 142076683, BCAT1 (142086824).
  (S)-3-Methyl-2-oxopentanoic acid <=> L-Isoleucine. L-Isoleucine + 2-Oxoglutarate <=> (S)-3-Methyl-2-oxopentanoic acid + L-Glutamate (R02199, EC 2.6.1.42). Catalysed by branched-chain amino acid aminotransferase: 142074313, 142076683, BCAT1.
  alpha-D-Sedoheptulopyranose 7-phosphate <=> 2-epi-5-epi-Valiolone. alpha-D-Sedoheptulopyranose 7-phosphate <=> 2-epi-5-epi-Valiolone + Orthophosphate (R10937, EC 4.2.3.152). Catalysed by 2-epi-5-epi-valiolone synthase: 142086022.
  Riboflavin <=> FMN. ATP + Riboflavin <=> ADP + FMN (R00549, EC 2.7.1.26). Catalysed by riboflavin kinase: 142075183, RFK (142076000).
  FMN <=> FAD. ATP + FMN <=> Diphosphate + FAD (R00161, EC 2.7.7.2). Catalysed by FAD synthetase: FLAD1 (142094113).
  4-Hydroxybenzoate + all-trans-Polyprenyl diphosphate <=> 4-Hydroxy-3-polyprenylbenzoate. all-trans-Polyprenyl diphosphate + 4-Hydroxybenzoate <=> 4-Hydroxy-3-polyprenylbenzoate + Diphosphate (R05000, EC 2.5.1.39). Catalysed by 4-hydroxybenzoate polyprenyltransferase: COQ2 (142082144).
  2-Methoxy-6-all-trans-polyprenyl-1,4-benzoquinol <=> 5-Methoxy-2-methyl-3-(all-trans-polyprenyl)benzene-1,4-diol. S-Adenosyl-L-methionine + 2-Methoxy-6-all-trans-polyprenyl-1,4-benzoquinol <=> S-Adenosyl-L-homocysteine + 5-Methoxy-2-methyl-3-(all-trans-polyprenyl)benzene-1,4-diol (R09737, EC 2.1.1.201). Catalysed by 2-methoxy-6-polyprenyl-1,4-benzoquinol methylase: COQ5 (142090061).
  D-Fructose 6-phosphate <=> D-Mannose 6-phosphate. D-Mannose 6-phosphate <=> D-Fructose 6-phosphate (R00772, EC 5.3.1.8). Catalysed by mannose-6-phosphate isomerase: MPI (142086859).
  D-Mannose 6-phosphate <=> D-Mannose 1-phosphate (R01818, EC 5.4.2.8). Catalysed by phosphomannomutase: PMM1 (142083907), PMM2 (142089035).
  D-Mannose 1-phosphate <=> GDP-mannose. GTP + D-Mannose 1-phosphate <=> Diphosphate + GDP-mannose (R00885, EC 2.7.7.13). Catalysed by mannose-1-phosphate guanylyltransferase: GMPPA (142083530), GMPPB (142086347).
  Glycine <=> 5-Aminolevulinate. Succinyl-CoA + Glycine <=> 5-Aminolevulinate + CoA + CO2 (R00830, EC 2.3.1.37). Catalysed by 5-aminolevulinate synthase: ALAS1 (142086275).
  L-Methionine <=> S-Adenosyl-L-methionine. Orthophosphate + Diphosphate + S-Adenosyl-L-methionine <=> ATP + L-Methionine + H2O (R00177, EC 2.5.1.6). Catalysed by S-adenosylmethionine synthetase: 142076028, MAT1A (142084157), MAT2B (142088626), MAT2A (142093551).
  L-Tryptophan <=> Tryptamine. L-Tryptophan <=> Tryptamine + CO2 (R00685, EC 4.1.1.105, 4.1.1.28). Catalysed by aromatic-L-amino-acid/L-tryptophan decarboxylase: DDC (142078987).
  Amylose <=> Starch (R02110, EC 2.4.1.18). Catalysed by 1,4-alpha-glucan branching enzyme: GBE1 (142091278).
  L-Aspartate <=> beta-Alanine. L-Aspartate <=> beta-Alanine + CO2 (R00489, EC 4.1.1.11, 4.1.1.15). Catalysed by glutamate decarboxylase: GAD2 (142079560), GAD1 (142083585); sulfinoalanine decarboxylase / aspartate 1-decarboxylase: GADL1 (142079339).
  dTDP-glucose <=> dTDP-4-oxo-6-deoxy-D-glucose. dTDP-glucose <=> dTDP-4-oxo-6-deoxy-D-glucose + H2O (R06513, EC 4.2.1.46). Catalysed by dTDP-glucose 4,6-dehydratase: TGDS (142076063).
  Phenylpyruvate <=> L-Phenylalanine. L-Phenylalanine + 2-Oxoglutarate <=> Phenylpyruvate + L-Glutamate (R00694, EC 2.6.1.1, 2.6.1.5). Catalysed by tyrosine aminotransferase: TAT (142087453); aspartate aminotransferase, cytoplasmic: GOT1 (142084299); aspartate aminotransferase, mitochondrial: GOT2 (142087122).
  24-Methylenecholesterol <=> 24-epi-Campesterol. 24-Methylenecholesterol + NADPH + H+ <=> 24-epi-Campesterol + NADP+ (R11096, EC 1.3.1.-). Catalysed by Delta24-sterol reductase: DHCR24.
  trans,trans-Farnesyl diphosphate <=> ditrans,polycis-Polyprenyl diphosphate. trans,trans-Farnesyl diphosphate + n Isopentenyl diphosphate <=> ditrans,polycis-Polyprenyl diphosphate + n Diphosphate (R05556, EC 2.5.1.87). Catalysed by ditrans,polycis-polyprenyl diphosphate synthase: DHDDS (142092879); dehydrodolichyl diphosphate syntase complex subunit NUS1: NUS1 (142080409).
  trans,trans-Farnesyl diphosphate <=> all-trans-Decaprenyl diphosphate. trans,trans-Farnesyl diphosphate + 7 Isopentenyl diphosphate <=> all-trans-Decaprenyl diphosphate + 7 Diphosphate (R09249, EC 2.5.1.91). Catalysed by decaprenyl-diphosphate synthase subunit 1: PDSS1 (142079564); decaprenyl-diphosphate synthase subunit 2: PDSS2 (142080348).
  trans,trans-Farnesyl diphosphate <=> S-Farnesyl protein. trans,trans-Farnesyl diphosphate + Protein-cysteine <=> S-Farnesyl protein + Diphosphate (R09844, EC 2.5.1.58). Catalysed by protein farnesyltransferase subunit beta: FNTB (142088314); protein farnesyltransferase/geranylgeranyltransferase type-1 subunit alpha: FNTA (142075581).
  S-Farnesyl protein <=> Protein C-terminal S-farnesyl-L-cysteine. S-Farnesyl protein + H2O <=> Protein C-terminal S-farnesyl-L-cysteine + Peptide (R09845, EC 3.4.24.84). Catalysed by STE24 endopeptidase: ZMPSTE24 (142092981); intramembrane prenyl-peptidase: RCE1 (142074526).
  Protein C-terminal S-farnesyl-L-cysteine <=> Protein C-terminal S-farnesyl-L-cysteine methyl ester. S-Adenosyl-L-methionine + Protein C-terminal S-farnesyl-L-cysteine <=> S-Adenosyl-L-homocysteine + Protein C-terminal S-farnesyl-L-cysteine methyl ester (R04496, EC 2.1.1.100). Catalysed by protein-S-isoprenylcysteine O-methyltransferase: ICMT (142092316).
  Farnesylcysteine <=> 2-trans,6-trans-Farnesal. Farnesylcysteine + Oxygen + H2O <=> 2-trans,6-trans-Farnesal + L-Cysteine + Hydrogen peroxide (R09562, EC 1.8.3.5, 1.8.3.6). Catalysed by prenylcysteine oxidase / farnesylcysteine lyase: PCYOX1 (142093512).
  Lanosterol <=> 4,4-Dimethyl-5alpha-cholesta-8,14,24-trien-3beta-ol. Lanosterol + 6 Reduced ferredoxin + 6 H+ + 3 Oxygen <=> 4,4-Dimethyl-5alpha-cholesta-8,14,24-trien-3beta-ol + Formate + 6 Oxidized ferredoxin + 4 H2O (R12323, EC 1.14.15.36). Catalysed by sterol 14alpha-demethylase: CYP51A1.
  Zymosterol <=> 5alpha-Cholest-8-en-3beta-ol. Zymosterol + NADPH + H+ <=> 5alpha-Cholest-8-en-3beta-ol + NADP+ (R07498, EC 1.3.1.72). Catalysed by Delta24-sterol reductase: DHCR24.
  Acyl-carrier protein + Malonyl-CoA <=> Malonyl-[acyl-carrier protein]. Malonyl-CoA + Acyl-carrier protein <=> CoA + Malonyl-[acyl-carrier protein] (R01626, EC 2.3.1.39). Catalysed by [acyl-carrier-protein] S-malonyltransferase: MCAT (142087455).
  Acetyl-CoA + Oxaloacetate <=> Citrate. ATP + Citrate + CoA <=> ADP + Orthophosphate + Acetyl-CoA + Oxaloacetate (R00352, EC 2.3.3.8). Catalysed by ATP citrate (pro-S)-lyase: ACLY (142091971).
  Acetyl-CoA <=> Malonyl-CoA. ATP + Acetyl-CoA + HCO3- <=> ADP + Orthophosphate + Malonyl-CoA (R00742, EC 6.4.1.2). Catalysed by acetyl-CoA carboxylase / biotin carboxylase 2: ACACB (142090134); acetyl-CoA carboxylase / biotin carboxylase 1: ACACA (142090455).
  Acetaldehyde <=> Acetate. Acetaldehyde + NAD+ + H2O <=> Acetate + NADH + H+ (R00710, EC 1.2.1.3). Catalysed by aldehyde dehydrogenase (NAD+): 142074302, 142076685, ALDH2 (142090160), ALDH3A2 (142090513); aldehyde dehydrogenase family 9 member A1: ALDH9A1 (142085125); aldehyde dehydrogenase family 7 member A1: ALDH7A1 (142075890).
  Acetate <=> Acetyl-CoA. ATP + Acetate + CoA <=> AMP + Diphosphate + Acetyl-CoA (R00235, EC 6.2.1.1). Catalysed by acetyl-CoA synthetase: ACSS1 (142081005), 142082880, ACSS2 (142089625).
  Propanoyl-CoA + Acetyl-CoA <=> 2-Methylacetoacetyl-CoA. Propanoyl-CoA + Acetyl-CoA <=> CoA + 2-Methylacetoacetyl-CoA (R00927, EC 2.3.1.16). Catalysed by acetyl-CoA acyltransferase 2: 142075073, 142076065; acetyl-CoA acyltransferase: HADHB; acetyl-CoA acyltransferase 1: ACAA1.
  cis-beta-D-Glucosyl-2-hydroxycinnamate <=> cis-2-Hydroxycinnamate. cis-beta-D-Glucosyl-2-hydroxycinnamate + H2O <=> cis-2-Hydroxycinnamate + D-Glucose (R04998, EC 3.2.1.21). Catalysed by beta-glucosidase: 142092844; beta-glucosidase: 142081920.
  Acetaldehyde <=> Acetate. Acetaldehyde + NADP+ + H2O <=> Acetate + NADPH + H+ (R00711, EC 1.2.1.5). Catalysed by aldehyde dehydrogenase (NAD(P)+): 142088309, 142088461.
  Very-long-chain acyl-CoA + Malonyl-CoA <=> Very-long-chain 3-oxoacyl-CoA. Very-long-chain acyl-CoA + Malonyl-CoA <=> Very-long-chain 3-oxoacyl-CoA + CO2 + CoA (R10825, EC 2.3.1.199). Catalysed by elongation of very long chain fatty acids protein 6: ELOVL6 (142082091), ELOVL3 (142084591); elongation of very long chain fatty acids protein 2: ELOVL2 (142078249); elongation of very long chain fatty acids protein 5: ELOVL5 (142080192); elongation of very long chain fatty acids protein 1: ELOVL1 (142084878); elongation of very long chain fatty acids protein 4: ELOVL4 (142080264), 142089566; elongation of very long chain fatty acids protein 7: 142074876, ELOVL7 (142076020).
  Malonyl-CoA <=> Dodecanoyl-[acyl-carrier protein]. Malonyl-CoA + Acetyl-CoA <=> Dodecanoyl-[acyl-carrier protein] (R11671). Catalysed by [acyl-carrier-protein] S-malonyltransferase: MCAT.
  4-Hydroxybenzoate + all-trans-Nonaprenyl diphosphate <=> 3-Nonaprenyl-4-hydroxybenzoate. all-trans-Nonaprenyl diphosphate + 4-Hydroxybenzoate <=> Diphosphate + 3-Nonaprenyl-4-hydroxybenzoate (R07273, EC 2.5.1.39). Catalysed by 4-hydroxybenzoate polyprenyltransferase: COQ2.
  (9Z,12Z,15Z)-Octadecatrienoic acid <=> Stearidonic acid. (9Z,12Z,15Z)-Octadecatrienoic acid + Reduced acceptor + Oxygen <=> Stearidonic acid + Acceptor + 2 H2O (R07861, EC 1.14.19.-). Catalysed by acyl-CoA 6-desaturase (Delta-6 desaturase): 142088256.

This pathway is Biosynthesis of secondary metabolites - Calonectris borealis (Cory's shearwater).
KEGG pathway cbor01110
Class: Pathway map
